GCA_900106755.1 (dienerlab/2026_strain_course): PWY-6151-GS
Organism: an organism or community that the file does not name
4 reactions and 2 genes.

1. 5-Methyltetrahydropteroyltri-L-glutamate:L-homocysteine S-methyltransferase, EC 2.1.1.14
   Homocysteine + 5-Methyltetrahydropteroyltri-L-glutamate → L-Methionine + Tetrahydropteroyltri-L-glutamate  (cytosol)

2. ATP:L-methionine S-adenosyltransferase, EC 2.5.1.6
   H2O + ATP + L-Methionine → H+ + Phosphate + PPi + S-Adenosyl-L-methionine  (cytosol)
   Genes: FNNN01000008_1_130

3. 5-methyltetrahydropteroyltri-L-glutamate:L-selenohomocysteine Se-methyltransferase, EC 2.1.1.13
   5-Methyltetrahydropteroyltri-L-glutamate + Selenohomocysteine ⇌ Tetrahydropteroyltri-L-glutamate + Selenomethionine  (cytosol)
   Genes: FNNN01000006_1_74

4. ATP:L-selenomethione S-adenosyltransferase, EC 2.5.1.6
   H2O + ATP + Selenomethionine → H+ + Phosphate + PPi + Se-Adenosylselenomethionine  (cytosol)
   Genes: FNNN01000008_1_130

Genes: FNNN01000008_1_130, FNNN01000006_1_74